Cardiolipin Biosynthesis CL(14:0/18:0/18:2(9Z,12Z)/18:2(9Z,12Z)) (SMP0083023, PW084041)

Organism: Caenorhabditis elegans
Category: Metabolic

Summary:
Cardiolipin (CL) is an important component of the inner mitochondrial membrane where it constitutes about 20% of the total lipid composition. It is essential for the optimal function of numerous enzymes that are involved in mitochondrial energy metabolism (Wikipedia). Cardiolipin biosynthesis occurs mainly in the mitochondria, but there also exists an alternative synthesis route for CDP-diacylglycerol that takes place in the endoplasmic reticulum. This second route may supplement this pathway. All membrane-localized enzymes are coloured dark green in the image. First, dihydroxyacetone phosphate (or glycerone phosphate) from glycolysis is used by the cytosolic enzyme glycerol-3-phosphate dehydrogenase [NAD(+)] to synthesize sn-glycerol 3-phosphate. Second, the mitochondrial outer membrane enzyme glycerol-3-phosphate acyltransferase esterifies an acyl-group to the sn-1 position of sn-glycerol 3-phosphate to form 1-acyl-sn-glycerol 3-phosphate (lysophosphatidic acid or LPA). Third, the enzyme 1-acyl-sn-glycerol-3-phosphate acyltransferase converts LPA into phosphatidic acid (PA or 1,2-diacyl-sn-glycerol 3-phosphate) by esterifying an acyl-group to the sn-2 position of the glycerol backbone. PA is then transferred to the inner mitochondrial membrane to continue cardiolipin synthesis. Fourth, magnesium-dependent phosphatidate cytidylyltransferase catalyzes the conversion of PA into CDP-diacylglycerol. Fifth, CDP-diacylglycerol--glycerol-3-phosphate 3-phosphatidyltransferase synthesizes phosphatidylglycerophosphate (PGP). Sixth, phosphatidylglycerophosphatase and protein-tyrosine phosphatase dephosphorylates PGP to form phosphatidylglycerol (PG). Last, cardiolipin synthase catalyzes the synthesis of cardiolipin by transferring a phosphatidyl group from a second CDP-diacylglycerol to PG.

Reactions:
1. NADH + Dihydroxyacetone phosphate + Hydrogen Ion => NAD + Glycerol 3-phosphate; catalyst: Glycerol-3-phosphate dehydrogenase [NAD(+)], cytoplasmic (gpdh-2)
2. Tetradecanoyl-CoA + Glycerol 3-phosphate => Coenzyme A + LPA(14:0/0:0); catalyst: Probable glycerol-3-phosphate acyltransferase, mitochondrial (acl-6)
3. Stearoyl-CoA + LPA(14:0/0:0) => Coenzyme A + PA(14:0/18:0); catalyst: Putative 1-acyl-sn-glycerol-3-phosphate acyltransferase acl-1 (acl-1)
4. Transport: PA(14:0/18:0) [Mitochondrial Outer Membrane] => PA(14:0/18:0) [Mitochondrial Inner Membrane]
5. Cytidine triphosphate + PA(14:0/18:0) => CDP-DG(14:0/18:0) + Pyrophosphate; catalyst: Phosphatidate cytidylyltransferase (cdgs-1); EC 2.7.7.41
6. CDP-DG(14:0/18:0) + Glycerol 3-phosphate => Cytidine monophosphate + PGP(14:0/18:0); catalyst: CDP-diacylglycerol--glycerol-3-phosphate 3-phosphatidyltransferase (pgs-1); EC 2.7.8.5
7. Water + PGP(14:0/18:0) => PG(14:0/18:0) + Phosphate; catalyst: Uncharacterized protein (F13D11.3)
8. CDP-DG(18:2(9Z,12Z)/18:2(9Z,12Z)) + PG(14:0/18:0) => Cytidine monophosphate + CL(14:0/18:0/18:2(9Z,12Z)/18:2(9Z,12Z)); catalyst: Probable cardiolipin synthase (CMP-forming) (crls-1)

Linked pathways:
Glycolysis via Dihydroxyacetone phosphate

Proteins:
Probable glycerol-3-phosphate dehydrogenase 2 (gpdh-2, P34517); Probable cardiolipin synthase (CMP-forming) (crls-1, O01916); Uncharacterized protein (F13D11.3, Q19388); CDP-diacylglycerol--glycerol-3-phosphate 3-phosphatidyltransferase (pgs-1, Q9BL79); Phosphatidate cytidylyltransferase (cdgs-1, P53439); Putative 1-acyl-sn-glycerol-3-phosphate acyltransferase acl-1 (acl-1, Q93841); Probable glycerol-3-phosphate acyltransferase, mitochondrial (acl-6, Q22949)

Metabolites:
CDP-DG(14:0/18:0); CDP-DG(18:2(9Z,12Z)/18:2(9Z,12Z)); CL(14:0/18:0/18:2(9Z,12Z)/18:2(9Z,12Z)); Coenzyme A; Cytidine monophosphate; Cytidine triphosphate; Dihydroxyacetone phosphate; Glycerol 3-phosphate; Hydrogen Ion; LPA(14:0/0:0); NAD; NADH; PA(14:0/18:0); PG(14:0/18:0); PGP(14:0/18:0); Phosphate; Pyrophosphate; Stearoyl-CoA; Tetradecanoyl-CoA; Water